Cardiolipin Biosynthesis CL(8:0/10:0/14:0/i-17:0) (SMP0226263)

Organism: Homo sapiens
Category: Metabolite Pathway / Metabolic

Description
Cardiolipin (CL) is an important component of the inner mitochondrial membrane where it constitutes about 20% of the total lipid composition. It is essential for the optimal function of numerous enzymes that are involved in mitochondrial energy metabolism (Wikipedia). Cardiolipin biosynthesis occurs mainly in the mitochondria, but there also exists an alternative synthesis route for CDP-diacylglycerol that takes place in the endoplasmic reticulum. This second route may supplement this pathway. All membrane-localized enzymes are coloured dark green in the image. First, dihydroxyacetone phosphate (or glycerone phosphate) from glycolysis is used by the cytosolic enzyme glycerol-3-phosphate dehydrogenase [NAD(+)] to synthesize sn-glycerol 3-phosphate. Second, the mitochondrial outer membrane enzyme glycerol-3-phosphate acyltransferase esterifies an acyl-group to the sn-1 position of sn-glycerol 3-phosphate to form 1-acyl-sn-glycerol 3-phosphate (lysophosphatidic acid or LPA). Third, the enzyme 1-acyl-sn-glycerol-3-phosphate acyltransferase converts LPA into phosphatidic acid (PA or 1,2-diacyl-sn-glycerol 3-phosphate) by esterifying an acyl-group to the sn-2 position of the glycerol backbone. PA is then transferred to the inner mitochondrial membrane to continue cardiolipin synthesis. Fourth, magnesium-dependent phosphatidate cytidylyltransferase catalyzes the conversion of PA into CDP-diacylglycerol. Fifth, CDP-diacylglycerol--glycerol-3-phosphate 3-phosphatidyltransferase synthesizes phosphatidylglycerophosphate (PGP). Sixth, phosphatidylglycerophosphatase and protein-tyrosine phosphatase dephosphorylates PGP to form phosphatidylglycerol (PG). Last, cardiolipin synthase catalyzes the synthesis of cardiolipin by transferring a phosphatidyl group from a second CDP-diacylglycerol to PG. It requires a divalent metal cation cofactor.

Reactions among these elements
1. Dihydroxyacetone phosphate + NADH => Glycerol 3-phosphate + NAD; catalysed by Glycerol-3-phosphate dehydrogenase [NAD(+)], cytoplasmic (GPD1)
2. Octanoyl-CoA + Glycerol 3-phosphate => Coenzyme A + LysoPA(8:0/0:0); catalysed by Glycerol-3-phosphate acyltransferase (GPAM)

Proteins
Glycerol-3-phosphate dehydrogenase [NAD(+)], cytoplasmic (GPD1, P21695); 1-Acyl-sn-glycerol-3-phosphate acyltransferase epsilon (AGPAT5, Q9NUQ2); Phosphatidate cytidylyltransferase 2 (CDS2, O95674); CDP-diacylglycerol--glycerol-3-phosphate 3-phosphatidyltransferase, mitochondrial (PGS1, Q32NB8); Phosphatidylglycerophosphatase and protein-tyrosine phosphatase 1 (PTPMT1, Q8WUK0); Cardiolipin synthase (CRLS1, Q9UJA2); Glycerol-3-phosphate acyltransferase

Genes in the diagram
GPAM

Metabolites
Coenzyme A; Cytidine monophosphate; Cytidine triphosphate; Decanoyl-CoA; Dihydroxyacetone phosphate; Glycerol 3-phosphate; Hydrogen Ion; LysoPA(8:0/0:0); NAD; NADH; Octanoyl-CoA; PA(8:0/10:0); PG(16:0/16:0); Phosphate; Pyrophosphate; Water

References
PMID 16678169, PMID 21173190, PMID 22409430, PMID 18238778, PMID 16460752, PMID 24549054, PMID 7772607, PMID 14702039, PMID 17974005